Butanoate metabolism in Yarrowia lipolytica
Subsystem of Genome-scale model of Yarrowia lipolytica W29 (Wheeldon-Lab/iyali26_gem), a genome-scale metabolic model of Yarrowia lipolytica. It holds 5 reactions and 3 genes.

reaction | equation | compartment | EC | gene rule | PMID
4-aminobutanoate:2-oxoglutarate aminotransferase | 2-oxoglutarate + 4-Aminobutanoate ⇌ L-glutamate + Succinate semialdehyde + H+_p+1 | cytoplasm | 2.6.1.19 | YALI1_E21915g | -
Succinate-semialdehyde:NADP+ oxidoreductase | H2O + NADP(+)_C21H28N7O17P3 + Succinate semialdehyde → 2 H+_p+1 + NADPH + succinate | cytoplasm | 1.2.1.16 | YALI1_F33681g | -
glutamate decarboxylase | L-glutamate → carbon dioxide + gamma-aminobutyrate | cytoplasm | 4.1.1.15 | YALI1_F11827g | -
4-aminobutyrate transaminase | 2-oxoglutarate + gamma-aminobutyrate → L-glutamate + succinic semialdehyde | cytoplasm | 2.6.1.19 | YALI1_E21915g | -
succinate-semialdehyde dehydrogenase (NADP) | H2O + NADP(+)_C21H28N7O17P3 + succinic semialdehyde → NADPH + succinate | cytoplasm | 1.2.1.16 | YALI1_F33681g | -